One subsystem of Model Exported from COBRA Toolbox (hongzhonglu/yeast_GEM_multi_omics_analysis), a genome-scale metabolic model of Saccharomyces cerevisiae S288C: 9 reactions and 10 genes.

1. 2-dehydropantoate 2-reductase
   2-dehydropantoate + H+ + NADPH => (R)-pantoate + NADP(+)  (cytoplasm)
   Genes: PAN5

2. pantothenate synthase
   (R)-pantoate + ATP + beta-alanine => (R)-pantothenate + AMP + diphosphate + H+  (cytoplasm)
   Genes: PAN6

3. pantothenate kinase
   (R)-pantothenate + ATP => (R)-4'-phosphopantothenic acid + ADP + H+  (cytoplasm)
   Genes: CAB1

4. phosphopantothenate-cysteine ligase
   (R)-4'-phosphopantothenic acid + CTP + L-cysteine => CMP + diphosphate + H+ + N-[(R)-4-phosphonopantothenoyl]-L-cysteine  (cytoplasm)
   Genes: CAB2

5. phosphopantothenoylcysteine decarboxylase
   H+ + N-[(R)-4-phosphonopantothenoyl]-L-cysteine => CO2 + pantetheine 4'-phosphate  (cytoplasm)
   Genes: CAB3 and SIS2 and VHS3

6. pantetheine-phosphate adenylyltransferase
   ATP + H+ + pantetheine 4'-phosphate => 3'-dephospho-CoA + diphosphate  (cytoplasm)
   Genes: CAB4

7. dephospho-CoA kinase
   3'-dephospho-CoA + ATP => ADP + CoA + H+  (cytoplasm)
   Genes: CAB5

8. 3-methyl-2-oxobutanoate hydroxymethyltransferase
   3-methyl-2-oxobutanoate + 5,10-methylenetetrahydrofolate + H2O => 2-dehydropantoate + THF  (cytoplasm)
   Genes: ECM31

9. panthetheine-phosphate adenylyltransferase
   ATP + H+ + pantetheine 4'-phosphate => 3'-dephospho-CoA + diphosphate  (cytoplasm)

Genes: PAN5, ECM31, CAB4, CAB1, PAN6, CAB2, CAB3, SIS2, VHS3, CAB5

Subsystem: Pantothenate and coa biosynthesis